ST32133_grampos_2022gapclosed (jeremymchacon/comets_protocols): Anaplerotic Reactions
Organism: an organism or community that the file does not name
7 reactions and 9 genes.
The model file names no subsystems; reactions are grouped by the subsystem or pathway that their identifiers have in BiGG, VMH, KEGG or MetaCyc, so a group may be only a fragment of its pathway.

- Acetyl-CoA + Glyoxylate + H2O -> Coenzyme A + H+ + L-Malate in the cytosol. Malate synthase (EC 2.3.3.9), encoded by ST2676254809.
- L-Malate + Nicotinamide adenine dinucleotide -> CO2 + Nicotinamide adenine dinucleotide - reduced + Pyruvate in the cytosol. Malic enzyme (NAD) (EC 1.1.1.39), encoded by G_ST2676253566 or ST2676253762.
- L-Malate + Nicotinamide adenine dinucleotide phosphate -> CO2 + Nicotinamide adenine dinucleotide phosphate - reduced + Pyruvate in the cytosol. Malic enzyme (NADP) (EC 1.1.1.40), encoded by G_ST2676250995 or ST2676253566.
- H2O + Diphosphate -> H+ + 2 Phosphate in the cytosol. Inorganic diphosphatase (EC 3.6.1.1), encoded by G_ST2676251496 or ST2676252925.
- H2O + Inorganic triphosphate -> H+ + Phosphate + Diphosphate in the cytosol. Inorganic triphosphatase (EC 3.6.1.25), encoded by ST2676252925.
- CO2 + H2O + Phosphoenolpyruvate -> H+ + Oxaloacetate + Phosphate in the cytosol. Phosphoenolpyruvate carboxylase (EC 4.1.1.31), encoded by ST2676252872.
- ATP + Oxaloacetate -> ADP + CO2 + Phosphoenolpyruvate in the cytosol. Phosphoenolpyruvate carboxykinase (EC 4.1.1.49), encoded by ST2676253261.

Genes: ST2676254809, G_ST2676253566, ST2676253762, G_ST2676250995, ST2676253566, G_ST2676251496, ST2676252925, ST2676252872, ST2676253261